Exchange and demand reactions in Shewanella oneidensis MR-1
Subsystem of Luo2022 - iLJ1162-genome-scale metabolic network Shewanella oneidensis MR-1 (matthew169169/aivc), a genome-scale metabolic model of Shewanella oneidensis MR-1. It holds 173 reactions.

Boundary reactions, extracellular space, both ways: H2O; O2; Phosphate; PPi; NH3; Zn2+; Sulfate; Ca2+; Cl-; L-Lactate; K+; Mg; Hg2+; Na+; Cd2+; Pb; Fe2+; fe3.
Boundary reactions, extracellular space, leaves the system: CO2; AMP; Pyruvate; L-Glutamate; H2O2; Acetate; Mn2+; Succinate; L-Lysine; GSH; CMP; Formate; L-Arginine; L-Glutamine; L-Serine; Cu2+; L-Methionine; Phosphoenolpyruvate; Ornithine; L-Tryptophan; H+; L-Tyrosine; Nitrite; D-glucose-6-phosphate; Glycerol-3-phosphate; Sulfite; L-Cysteine; Glucose-1-phosphate; UMP; Uracil; 2-Oxobutyrate; Choline; Fumarate; L-Leucine; Putrescine; N-Acetyl-D-glucosamine; GMP; Glycolate; Propionate; Carbamoylphosphate; Co2+; Thymine; Agmatine; Glycerone; L-Threonine; 3-Phosphoglycerate; Adenosine; Thymidine; Nitrate; Butyrate; Palmitate; D-Lactate; Glycerate; HYXN; D-mannose-6-phosphate; H2S; Inosine; Uridine; Spermidine; H2S2O3; 6-Phospho-D-gluconate; Phosphoethanolamine; D-Glucosamine phosphate; dTMP; Thiamin; Cytosine; Guanosine; L-Isoleucine; Cytidine; Triphosphate; Vitamin B12r; Deoxyadenosine; (CH3)3N; cAMP; Methyl sulfide; Phosphocholine; 3-Sulfinoalanine; 2-Phospho-D-glycerate; D-Mannose1-phosphate; BET; Cbl; 3',5'-Cyclic CMP; cGMP; AMP 2'-phosphate; 2-Phosphoglycolate; Thiamine phosphate; (CH3)3NO; 3'-AMP; 3'-UMP; Cys-Gly; Salicin; Arsenate; ocdca; Hexanoate; 2',3'-Cyclic AMP; 2',3'-Cyclic CMP; 2',3'-Cyclic UMP; Trimetaphosphate; D-O-Phosphoserine; Glycerol 2-phosphate; L-Methionine S-oxide; Uridine 2'-phosphate; Vitamin B12; Phosphoarginine; 2-Hydroxybutyrate; Ursin; Gp; 2',3'-Cyclic GMP; Myristic acid; Arsenite; DMSO; L-Threonine phosphate; Gly-Gln; gly-asn-L; ala-L-Thr-L; Ala-Leu; Ala-His; L-alanylglycine; ala-L-glu-L; Ala-Gln; gly-pro-L; gly-asp-L; met-L-ala-L; Gly-Met; gly-glu-L; ala-L-asp-L; chromate; V(4+); V; 2-Demethylmenaquinone 8; 2-Demethylmenaquinol 8; L-alanine-L-glutamate; Gly-Cys; Gly-Leu; Gly-Phe; Gly-Tyr; Cr(OH)3; Co3+; Manganese(IV) oxide; Uranium dioxide; Uranyl; (2S)-1-(ammonioacetyl)pyrrolidine-2-carboxylate; (2S)-2-{[(2S)-2-azaniumyl-4-(methylsulfanyl)butanoyl]amino}propanoate; (2S)-4-amino-2-[(azaniumylacetyl)amino]-4-oxobutanoate; (2S,3S)-2-{[(2S)-2-azaniumylpropanoyl]amino}-3-hydroxybutanoate; (2S)-2-[(ammonioacetyl)amino]pentanedioate; (+)-xylose; COPPER (I) ION; Pd2+; Pd.
Boundary reactions, extracellular space, closed by default: D-Glucose.
Boundary reactions, cytosol, leaves the system: S-Adenosyl-4-methylthio-2-oxobutanoate; 4-5-dihydroxy-2-3-pentanedione; glycogen(n-1).
Boundary reactions, cytosol, enters the system: prot_pool.